Methane metabolism - Listeria monocytogenes ATCC 19117 (serotype 4d)
KEGG pathway lmoa00680
Organism: Listeria monocytogenes ATCC 19117 (serotype 4d) (Prokaryotes > Bacteria > Bacilli > Listeria)
Genes are placed on KEGG's reference pathway by orthology. The organism may not use every step.
Class: Metabolism > Energy metabolism

Methane is metabolized principally by methanotrophs and methanogens in the global carbon cycle. Methanotrophs consume methane as the only source of carbon, while methanogens produce methane as a metabolic byproduct. Methylotrophs, which are microorganisms that can obtain energy for growth by oxidizing one-carbon compounds, such as methanol and methane, are situated between methanotrophs and methanogens. Methanogens can obtain energy for growth by converting a limited number of substrates to methane under anaerobic conditions. Three types of methanogenic pathways are known: CO2 to methane, methanol to methane, and acetate to methane. Methanogens use 2-mercaptoethanesulfonate (CoM; coenzyme M) as the terminal methyl carrier in methanogenesis and have four enzymes for CoM biosynthesis. Coenzyme B-Coenzyme M heterodisulfide reductase (Hdr), requiring for the final reaction steps of methanogenic pathway, is divided into two types: cytoplasmic HdrABC in most methanogens and membrane-bound HdrED in Methanosarcina species. In methanotrophs and methyltrophs methane is oxidized to form formaldehyde, which is at the diverging point for further oxidation to CO2 for energy source and assimilation for biosynthesis. There are three pathways that convert formaldehyde to C2 or C3 compounds: serine pathway, ribulose monophosphate pathway, and xylulose monophosphate pathway. The first two pathways are found in prokaryotes and the third is found in yeast. As a special case of methylotrophs, various amines can be used as carbon sources in trimethylamine metabolism.

Serine biosynthesis, glycerate-3P => serine (module M00020, partly present)
1. 3-Phospho-D-glycerate => 3-Phosphonooxypyruvate. 3-Phospho-D-glycerate + NAD+ <=> 3-Phosphonooxypyruvate + NADH + H+ (R01513, EC 1.1.1.95). Catalysed by D-3-phosphoglycerate dehydrogenase / 2-oxoglutarate reductase: LMOATCC19117_2835.
2. 3-Phosphonooxypyruvate => O-Phospho-L-serine. O-Phospho-L-serine + 2-Oxoglutarate <=> 3-Phosphonooxypyruvate + L-Glutamate (R04173, EC 2.6.1.52). Catalysed by phosphoserine aminotransferase: serC (LMOATCC19117_2836).
3. O-Phospho-L-serine => L-Serine. Reaction R00582. No gene is listed for this step.

Formaldehyde assimilation, ribulose monophosphate pathway (module M00345, partly present)
1. D-Ribulose 5-phosphate + Formaldehyde => D-arabino-Hex-3-ulose 6-phosphate. Reaction R05338. No gene is listed for this step.
2. D-arabino-Hex-3-ulose 6-phosphate => D-Fructose 6-phosphate. Reaction R05339. No gene is listed for this step.
3. D-Fructose 6-phosphate => D-Fructose 1,6-bisphosphate. ATP + D-Fructose 6-phosphate <=> ADP + D-Fructose 1,6-bisphosphate (R00756, EC 2.7.1.11). Catalysed by 6-phosphofructokinase 1: pfk (LMOATCC19117_1582).
4. D-Fructose 1,6-bisphosphate <=> D-Glyceraldehyde 3-phosphate. D-Fructose 1,6-bisphosphate <=> Glycerone phosphate + D-Glyceraldehyde 3-phosphate (R01068, EC 4.1.2.13). Catalysed by fructose-bisphosphate aldolase, class II: LMOATCC19117_0386, LMOATCC19117_2156, LMOATCC19117_2157.

Further reactions
- Glycine => L-Serine. 5,10-Methylenetetrahydrofolate + Glycine + H2O <=> Tetrahydrofolate + L-Serine (R00945, EC 2.1.2.1). Catalysed by glycine hydroxymethyltransferase: glyA (LMOATCC19117_2549).
- 2-Phospho-D-glycerate <=> Phosphoenolpyruvate. 2-Phospho-D-glycerate <=> Phosphoenolpyruvate + H2O (R00658, EC 4.2.1.11). Catalysed by enolase 1/2/3: eno (LMOATCC19117_2464).
- Acetate <=> Acetyl phosphate. ATP + Acetate <=> ADP + Acetyl phosphate (R00315, EC 2.7.2.1). Catalysed by acetate kinase: ackA-1 (LMOATCC19117_1168), ackA-2 (LMOATCC19117_1592).
- Acetyl phosphate <=> Acetyl-CoA. Acetyl-CoA + Orthophosphate <=> CoA + Acetyl phosphate (R00230, EC 2.3.1.8). Catalysed by phosphate acetyltransferase: pta (LMOATCC19117_2124).
- Acetate <=> Acetyl-CoA. ATP + Acetate + CoA <=> AMP + Diphosphate + Acetyl-CoA (R00235, EC 6.2.1.1). Catalysed by acetyl-CoA synthetase: acsA (LMOATCC19117_2731).
- D-Fructose 1,6-bisphosphate => D-Fructose 6-phosphate. D-Fructose 1,6-bisphosphate + H2O <=> D-Fructose 6-phosphate + Orthophosphate (R00762, EC 3.1.3.11). Catalysed by fructose-1,6-bisphosphatase III: fbp (LMOATCC19117_0848).
- L-Serine => 5,10-Methylenetetrahydromethanopterin. L-Serine + 5,6,7,8-Tetrahydromethanopterin <=> 5,10-Methylenetetrahydromethanopterin + Glycine + H2O (R09099, EC 2.1.2.1). Catalysed by glycine hydroxymethyltransferase: glyA.
- 2-Phospho-D-glycerate <=> 3-Phospho-D-glycerate (R01518, EC 5.4.2.11, 5.4.2.12). Catalysed by 2,3-bisphosphoglycerate-dependent phosphoglycerate mutase: gpm (LMOATCC19117_2230); 2,3-bisphosphoglycerate-independent phosphoglycerate mutase: pgm (LMOATCC19117_2465).
- Formate => CO2. Formate + NAD+ <=> H+ + CO2 + NADH (R00519, EC 1.17.1.9). Catalysed by formate dehydrogenase major subunit: fdhF (LMOATCC19117_2595).
